Glycolysis / Gluconeogenesis in Fructilactobacillus fructivorans
Subsystem of Lactobacillus fructivorans KCTC 3543 = DSM 20203 (Tjmoutinho/Lactobacillus), a genome-scale metabolic model of Fructilactobacillus fructivorans. It holds 15 reactions and 18 genes.
The model file names no subsystems; reactions are grouped by the subsystem or pathway that their identifiers have in BiGG, VMH, KEGG or MetaCyc, so a group may be only a fragment of its pathway.

1. ITP:oxaloacetate carboxy-lyase (adding ITP; phosphoenolpyruvate-forming) (rxn00519_c), EC 4.1.1.32
   Oxaloacetate + ITP ⇌ CO2 + Phosphoenolpyruvate + IDP  (cytosol)
   Genes: 941770_._4_._peg_._150

2. ATP:pyruvate 2-O-phosphotransferase (rxn00148_c), EC 2.7.1.40
   ATP + Pyruvate ⇌ ADP + Phosphoenolpyruvate + H+  (cytosol)
   Genes: 941770_._4_._peg_._241

3. 2-phospho-D-glycerate hydro-lyase (phosphoenolpyruvate-forming) (rxn00459_c), EC 4.2.1.11
   2-Phospho-D-glycerate ⇌ H2O + Phosphoenolpyruvate  (cytosol)
   Genes: 941770_._4_._peg_._779

4. D-Glyceraldehyde-3-phosphate:NAD+ oxidoreductase(phosphorylating) (rxn00781_c), EC 1.2.1.12, 1.2.1.59
   NAD + Phosphate + Glyceraldehyde3-phosphate ⇌ NADH + H+ + 1,3-Bisphospho-D-glycerate  (cytosol)
   Genes: 941770_._4_._peg_._776

5. ATP:3-phospho-D-glycerate 1-phosphotransferase (rxn01100_c), EC 2.7.2.3
   ATP + 3-Phosphoglycerate ⇌ ADP + 1,3-Bisphospho-D-glycerate  (cytosol)
   Genes: 941770_._4_._peg_._777

6. GTP:oxaloacetate carboxy-lyase (adding GTP;phosphoenolpyruvate-forming) (rxn00305_c), EC 4.1.1.32
   Oxaloacetate + GTP → CO2 + GDP + Phosphoenolpyruvate  (cytosol)
   Genes: 941770_._4_._peg_._150

7. (S)-Lactate:NAD+ oxidoreductase (rxn00499_c), EC 1.1.1.27
   NAD + L-Lactate ⇌ NADH + Pyruvate + H+  (cytosol)
   Genes: (941770_._4_._peg_._1289 or 941770_._4_._peg_._925) or (941770_._4_._peg_._1289 or 941770_._4_._peg_._925)

8. D-glyceraldehyde-3-phosphate aldose-ketose-isomerase (rxn00747_c), EC 5.3.1.1
   Glyceraldehyde3-phosphate ⇌ Glycerone-phosphate  (cytosol)
   Genes: 941770_._4_._peg_._778

9. ATP:beta-D-glucose 6-phosphotransferase (rxn01169_c), EC 2.7.1.1, 2.7.1.2
   ATP + beta-D-Glucose ⇌ ADP + H+ + beta-D-Glucose 6-phosphate  (cytosol)
   Genes: 941770_._4_._peg_._131

10. beta-D-Glucose 6-phosphate ketol-isomerase (rxn02380_c), EC 5.3.1.9
   beta-D-Glucose 6-phosphate ⇌ D-fructose-6-phosphate  (cytosol)
   Genes: 941770_._4_._peg_._818

11. alpha-D-Glucose 6-phosphate ketol-isomerase (rxn01977_c), EC 5.1.3.15, 5.3.1.9
   D-glucose-6-phosphate ⇌ beta-D-Glucose 6-phosphate  (cytosol)
   Genes: 941770_._4_._peg_._818

12. D-Glucose-1-phosphate:D-glucose-1-phosphate 6-phosphotransferase (rxn00705_c), EC 2.7.1.41
   2 H+ + 2 Glucose-1-phosphate ⇌ D-Glucose + alpha-D-glucose-1,6-biphosphate  (cytosol)
   Genes: 941770_._4_._peg_._577

13. 2-Phospho-D-glycerate 2,3-phosphomutase (rxn01106_c), EC 5.4.2.1, 5.4.2.11, 5.4.2.12
   2-Phospho-D-glycerate ⇌ 3-Phosphoglycerate  (cytosol)
   Genes: 941770_._4_._peg_._707 or 941770_._4_._peg_._963

14. Ethanol:NAD+ oxidoreductase (rxn00543_c), EC 1.1.1.1, 1.1.1.71
   NAD + Ethanol ⇌ NADH + H+ + Acetaldehyde  (cytosol)
   Genes: (941770_._4_._peg_._1046 or 941770_._4_._peg_._1295 or 941770_._4_._peg_._4 or 941770_._4_._peg_._674) or (941770_._4_._peg_._1046 or 941770_._4_._peg_._1295 or 941770_._4_._peg_._4 or 941770_._4_._peg_._674)

15. alpha-D-Glucose 1-phosphate 1,6-phosphomutase (rxn00704_c), EC 5.4.2.2, 5.4.2.5
   Glucose-1-phosphate ⇌ D-glucose-6-phosphate  (cytosol)
   Genes: 941770_._4_._peg_._659

Genes: 941770_._4_._peg_._150, 941770_._4_._peg_._241, 941770_._4_._peg_._776, 941770_._4_._peg_._818, 941770_._4_._peg_._1289, 941770_._4_._peg_._925, 941770_._4_._peg_._778, 941770_._4_._peg_._131, 941770_._4_._peg_._577, 941770_._4_._peg_._777, 941770_._4_._peg_._707, 941770_._4_._peg_._963, 941770_._4_._peg_._1046, 941770_._4_._peg_._1295, 941770_._4_._peg_._4, 941770_._4_._peg_._674, 941770_._4_._peg_._779, 941770_._4_._peg_._659